Pathway: Teichoic acid biosynthesis - Virgibacillus sp. MSP4-1
KEGG pathway vim00552
Organism: Virgibacillus sp. MSP4-1 (Prokaryotes > Bacteria > Bacilli > Virgibacillus)
Genes are placed on KEGG's reference pathway by orthology. The organism may not use every step.
Class: Metabolism > Glycan biosynthesis and metabolism

Reactions
  di-trans,poly-cis-Undecaprenyl diphosphate => di-trans,poly-cis-Undecaprenyl phosphate. di-trans,poly-cis-Undecaprenyl diphosphate + H2O <=> di-trans,poly-cis-Undecaprenyl phosphate + Orthophosphate (R05627, EC 3.6.1.27). Catalysed by undecaprenyl-diphosphatase: GWK91_01295.
  UDP-N-acetyl-D-glucosamine + di-trans,poly-cis-Undecaprenyl phosphate => N-Acetyl-alpha-D-glucosaminyl-diphospho-ditrans,octacis-undecaprenol. UDP-N-acetyl-D-glucosamine + di-trans,poly-cis-Undecaprenyl phosphate <=> N-Acetyl-alpha-D-glucosaminyl-diphospho-ditrans,octacis-undecaprenol + UMP (R12859, EC 2.7.8.33). Catalysed by UDP-GlcNAc:undecaprenyl-phosphate/decaprenyl-phosphate GlcNAc-1-phosphate transferase: GWK91_11280, GWK91_11425.
  N-Acetyl-alpha-D-glucosaminyl-diphospho-ditrans,octacis-undecaprenol + UDP-N-acetyl-D-mannosamine => N-Acetyl-beta-D-mannosaminyl-(1->4)-N-acetyl-alpha-D-glucosaminyl-diphospho-ditrans,octacis-undecaprenol. UDP-N-acetyl-D-mannosamine + N-Acetyl-alpha-D-glucosaminyl-diphospho-ditrans,octacis-undecaprenol <=> N-Acetyl-beta-D-mannosaminyl-(1->4)-N-acetyl-alpha-D-glucosaminyl-diphospho-ditrans,octacis-undecaprenol + UDP (R06129, EC 2.4.1.187). Catalysed by N-acetylglucosaminyldiphosphoundecaprenol N-acetyl-beta-D-mannosaminyltransferase: GWK91_11350.
  N-Acetyl-beta-D-mannosaminyl-(1->4)-N-acetyl-alpha-D-glucosaminyl-diphospho-ditrans,octacis-undecaprenol + CDP-glycerol => 4-O-[(2R)-1-Glycerophospho]-N-acetyl-beta-D-mannosaminyl-(1->4)-N-acetyl-alpha-D-glucosaminyl-diphospho-ditrans,octacis-undecaprenol. CDP-glycerol + N-Acetyl-beta-D-mannosaminyl-(1->4)-N-acetyl-alpha-D-glucosaminyl-diphospho-ditrans,octacis-undecaprenol <=> CMP + 4-O-[(2R)-1-Glycerophospho]-N-acetyl-beta-D-mannosaminyl-(1->4)-N-acetyl-alpha-D-glucosaminyl-diphospho-ditrans,octacis-undecaprenol (R12860, EC 2.7.8.44). Catalysed by teichoic acid glycerol-phosphate primase: GWK91_11405.
  CDP-glycerol + 4-O-[(2R)-1-Glycerophospho]-N-acetyl-beta-D-mannosaminyl-(1->4)-N-acetyl-alpha-D-glucosaminyl-diphospho-ditrans,octacis-undecaprenol => PolyGroP-WTA. n CDP-glycerol + 4-O-[(2R)-1-Glycerophospho]-N-acetyl-beta-D-mannosaminyl-(1->4)-N-acetyl-alpha-D-glucosaminyl-diphospho-ditrans,octacis-undecaprenol <=> n CMP + PolyGroP-WTA (R12861, EC 2.7.8.12). Catalysed by CDP-glycerol glycerophosphotransferase: GWK91_11365, GWK91_11370, GWK91_11395.
  UDP-N-acetyl-alpha-D-glucosamine => UDP-2-acetamido-4-dehydro-2,6-dideoxyglucose. UDP-N-acetyl-alpha-D-glucosamine <=> UDP-2-acetamido-4-dehydro-2,6-dideoxyglucose + H2O (R10266, EC 4.2.1.135). Catalysed by UDP-N-acetylglucosamine 4,6-dehydratase: GWK91_11175.
  UDP-D-glucose + 1,2-Diacyl-sn-glycerol => beta-Glc-DAG. UDP-D-glucose + 1,2-Diacyl-sn-glycerol <=> UDP + beta-Glc-DAG (R12898, EC 2.4.1.315). Catalysed by processive 1,2-diacylglycerol beta-glucosyltransferase: GWK91_01595.
  UDP-D-glucose + beta-Glc-DAG => Glc2-DAG. UDP-D-glucose + beta-Glc-DAG <=> UDP + Glc2-DAG (R12899, EC 2.4.1.315). Catalysed by processive 1,2-diacylglycerol beta-glucosyltransferase: GWK91_01595.
  Phosphatidylglycerol + Glc2-DAG => GroP-Glc2DAG. Phosphatidylglycerol + Glc2-DAG <=> 1,2-Diacyl-sn-glycerol + GroP-Glc2DAG (R12900, EC 2.7.8.20). Catalysed by lipoteichoic acid synthase: GWK91_07245, GWK91_12840, GWK91_16475.
  Phosphatidylglycerol + GroP-Glc2DAG => Polyglycerolphosphate lipoteichoic acid. n Phosphatidylglycerol + GroP-Glc2DAG <=> n 1,2-Diacyl-sn-glycerol + Polyglycerolphosphate lipoteichoic acid (R12901). Catalysed by lipoteichoic acid synthase: GWK91_07245, GWK91_12840, GWK91_16475.
  Phosphatidylglycerol + GroP-Gal-Glc-DAG => Polyglycerolphosphate lipoteichoic acid. n Phosphatidylglycerol + GroP-Gal-Glc-DAG <=> n 1,2-Diacyl-sn-glycerol + Polyglycerolphosphate lipoteichoic acid (R12813). Catalysed by lipoteichoic acid synthase: GWK91_07245, GWK91_12840, GWK91_16475.

Other genes on the map
  GWK91_01330: LCP family protein [K01005; EC 2.7.8.-]
  GWK91_10245: transcriptional regulator LytR [K01005; EC 2.7.8.-]
  GWK91_10250: transcriptional regulator LytR [K01005; EC 2.7.8.-]
